138677.3 (emmamglass/PATHGENN), a genome-scale metabolic model of Chlamydia pneumoniae J138: subsystems with one or two reactions
The model file names no subsystems; reactions are grouped by the subsystem or pathway that their identifiers have in BiGG, VMH, KEGG or MetaCyc, so a group may be only a fragment of its pathway.
Gene identifiers with a prefix, such as cpj:tktB_1, appear to be sequence matches in KEGG and can belong to other species.

Biosynthesis of ansamycins
- ribose-5-phosphate + Aminofructose 6-phosphate <=> Iminoerythrose 4-phosphate + Sedoheptulose7-phosphate in the cytosol. 1-deoxy-1-imino-D-erythrose 4-phosphate synthase (EC 2.2.1.1), encoded by cpj:tktB_1.

Carbon fixation in photosynthetic organisms
- D-fructose-6-phosphate + Glyceraldehyde3-phosphate <=> D-Erythrose4-phosphate + D-Xylulose5-phosphate in the cytosol. Transketolase, Putative (EC 2.2.1.1), encoded by cpj:tktB_1.
- Glycerone-phosphate + D-Erythrose4-phosphate <=> Sedoheptulose 1,7-bisphosphate in the cytosol. Sedoheptulose 1,7-Bisphosphate D-Glyceraldehyde-3-Phosphate-Lyase (EC 4.1.2.-, 4.1.2.13), encoded by cpn:CPn0281.

C5-Branched dibasic acid metabolism
- Itaconate + ATP + CoA <=> Itaconyl-CoA + ADP + Phosphate in the cytosol. Itaconate--CoA ligase (ADP-forming) (EC 6.2.1.5), encoded by cpn:CPn0973 or cpn:CPn0974.

Glutathione metabolism
- R-S-Cysteinylglycine + H2O <=> Glycine + R-S-Alanine in the cytosol. Cytosol Aminopeptidase (EC 3.4.11.1, 3.4.11.2, 3.4.11.23), encoded by tid:Thein_1728 or cpn:CPn0385.
- Cys-Gly + H2O <=> Glycine + L-Cysteine in the cytosol. L-cysteinylglycine dipeptidase (EC 3.4.11.1, 3.4.11.2, 3.4.11.23), encoded by tid:Thein_1728 or cpn:CPn0385.

glycerol degradation V
- Phosphoenolpyruvate + Glycerone => Pyruvate + Glycerone-phosphate in the cytosol. Phosphoenolpyruvate:glycerone phosphotransferase (EC 2.7.1.121), encoded by arca:HC352_05765.

Aminoacyl-tRNA biosynthesis
- Glu-tRNA(Gln) + H2O + ATP + L-Glutamine <=> Gln-tRNA(Gln) + ADP + Phosphate + L-Glutamate + H+ in the cytosol. Glu-Trna(Gln):L-Glutamine Amido-Ligase(Adp-Forming) (EC 6.3.5.7), encoded by cpn:CPn0003 or cpj:gatB or cpn:CPn0002.
- Asn-tRNA(Asn) + ADP + Phosphate + L-Glutamate + 2 H+ <=> Asp-tRNA(Asn) + H2O + ATP + L-Glutamine in the cytosol. Asp-tRNA(Asn):L-glutamine amido-ligase (ADP-forming) (EC 6.3.5.6), encoded by cpn:CPn0003 or cpj:gatB or cpn:CPn0002.

Benzoate degradation
- 3-Hydroxypimelyl-CoA + NAD <=> 3-Ketopimelyl-CoA + NADH + H+ in the cytosol. 3-hydroxypimeloyl-CoA:NAD+ oxidoreductase (EC 1.1.1.259), encoded by cpau:EHF44_27625.
- NADH + O2 + H+ + 4-Hydroxybenzoate => Protocatechuate + H2O + NAD in the cytosol. 4-Hydroxybenzoate,Nadh:Oxygen Oxidoreductase (3-Hydroxylating) (EC 1.14.13.33), no gene assigned.

Fatty Acid Degradation
- (S)-3-Hydroxybutyryl-CoA + NAD <=> Acetoacetyl-CoA + NADH + H+ in the cytosol. Long-Chain-3-Hydroxyacyl-Coa Dehydrogenase (EC 1.1.1.211, 1.1.1.35), encoded by cpau:EHF44_27625.

Phenylpropanoid biosynthesis
- 4-Coumarate + H+ => 4-Vinylphenol + CO2 in the cytosol. phenylacrylic acid decarboxylase (EC 4.1.1.-), encoded by cpn:CPn0264.
- Caffeate + H+ => 3,4-Dihydroxystyrene + CO2 in the cytosol. rxn02415 (EC 4.1.1.-), encoded by cpn:CPn0264.

cyanate degradation
- H+ + H2CO3 <=> H2O + CO2 in the cytosol. Carbonic acid hydro-lyase (EC 4.2.1.1), encoded by asip:AQUSIP_11000.

pyruvate fermentation to acetate and lactate I
- NAD + CoA + Pyruvate <=> NADH + CO2 + Acetyl-CoA in the cytosol. Pyruvate Dehydrogenase (EC 1.2.1.-, 1.2.1.M10, 1.2.4.1), encoded by cpn:CPn0306 or cpn:CPn0304 or cpn:CPn0833 or cpn:CPn0305.

Vitamin B6 metabolism
- 4-(Phosphonooxy)-threonine + NAD <=> 2-Amino-3-oxo-4-phosphonooxybutyrate + NADH + H+ in the cytosol. NAD-dependent threonine 4-phosphate dehydrogenase (EC 1.1.1.262), encoded by rhj:HZY79_12550.
- H+ + 2-Amino-3-oxo-4-phosphonooxybutyrate => 3-Amino-2-oxopropyl phosphate + CO2 in the cytosol. rxn05116, encoded by rhj:HZY79_12550.

Glyoxylate and dicarboxylate metabolism
- NAD + Glycine + Tetrahydrofolate <=> NADH + CO2 + NH3 + 5-10-Methylenetetrahydrofolate in the cytosol. Aminomethyltransferase (EC 1.4.4.2, 1.8.1.4, 2.1.2.10), encoded by cpn:CPn0433 or cpn:CPn0833.

D-Glutamine and D-glutamate metabolism
- UDP-MurNAc + ATP + L-Alanine => ADP + Phosphate + H+ + UDP-N-acetylmuramoyl-L-alanine in the cytosol. UDP-N-acetylmuramate:L-alanine ligase (ADP-forming) (EC 6.3.2.8), encoded by cpn:CPn0905.
- UDP-N-acetylmuramoyl-L-alanine + D-Glutamate + ATP => UDP-N-acetylmuramoyl-L-alanyl-D-glutamate + ADP + Phosphate + H+ in the cytosol. UDP-N-acetylmuramoyl-L-alanine:D-glutamate ligase(ADP-forming) (EC 6.3.2.9), encoded by cpj:murD.

Kdo transfer to lipid IVA III (Chlamydia)
- CMP-KDO + kdo2-lipid iva <=> Kdo3-lipid IVA + CMP + H+ in the cytosol. Cmp-3-Deoxy-D-Manno-Oct-2-Ulosonate:(Kdo)2-Lipid Iva 3-Deoxy-D-Manno-Oct-2-Ulosonate Transferase [(2->8) Glycosidic Bond-Forming] (EC 2.4.99.14), encoded by cpa:CP_0617.

Biosynthesis of unsaturated fatty acids
- 3-Oxostearoyl-CoA + NADPH + H+ <=> 3-Hydroxystearoyl-CoA + NADP in the cytosol. rxn07573 (EC 1.1.1.-), encoded by cpn:CPn0296.

molybdenum cofactor biosynthesis
- Molybdate + 5'-O-{[({[(5aR,8R,9aR)-2-amino-4-oxo-6-sulfanyl-7-sulfido-3,5,5a,8,9a,10-hexahydro-4H-pyrano[3,2-g]pteridin-8-yl]methoxy}phosphinato)oxy]phosphinato}adenosine + H+ <=> Mo-molybdopterin + H2O + AMP in the cytosol. Adenylyl-Molybdopterin:Molybdate Molybdate Transferase (Amp-Forming) (EC 2.10.1.1), encoded by aai:AARI_04680.

superpathway of (Kdo)2-lipid A biosynthesis
- D-Ribulose5-phosphate <=> D-Arabinose5-phosphate in the cytosol. D-Arabinose-5-Phosphate Aldose-Ketose-Isomerase (EC 5.3.1.13), encoded by cpn:CPn0526.

Limonene and pinene degradation
- Perillyl alcohol + NAD <=> Perillaldehyde + NADH + H+ in the cytosol. Perillyl-alcohol:NAD+ oxidoreductase (EC 1.1.1.144), encoded by ag:AAC25032.

Glycerolipid metabolism
- 1,2-Diacyl-sn-glycerol + H2O <=> Carboxylic acid + Glyceride + H+ in the cytosol. Diacylglycerol Acylhydrolase (EC 3.1.1.3, 3.1.1.79), encoded by rmb:K529_010370.
- Triglyceride + H2O <=> 1,2-Diacyl-sn-glycerol + Fatty acid + H+ in the cytosol. Triacylglycerol acylhydrolase (EC 3.1.1.3), encoded by rmb:K529_010370.

superpathway of cytosolic glycolysis (plants), pyruvate dehydrogenase and TCA cycle
- NAD + CoA + 2-Oxoglutarate <=> NADH + CO2 + Succinyl-CoA in the cytosol. 2-Oxoglutarate dehydrogenase complex (EC 1.2.1.M9, 1.2.4.2, 1.8.1.4), encoded by cpn:CPn0377 or cpa:CP_0225 or cpn:CPn0378 or cpn:CPn0833.

Styrene degradation
- Acrylamide + H2O => Acrylate + NH3 in the cytosol. Acrylamidase (EC 3.5.1.4), encoded by lagg:B0E33_10030.

Tryptophan metabolism
- Indole-3-acetamide + H2O => Indoleacetate + NH3 in the cytosol. Indole Acetamide Hydrolase (EC 3.5.1.4), encoded by lagg:B0E33_10030.
- 2-Oxoadipate + NAD + CoA <=> Glutaryl-CoA + NADH + CO2 in the cytosol. 2-Oxoadipate Dehydrogenase Complex (EC 1.2.4.2, 1.8.1.4, 2.3.1.61), encoded by cpn:CPn0378.

Sphingolipid metabolism
- Sulfatide + H2O <=> Cerebroside + Sulfate + H+ in the cytosol. Sulfatide sulfohydrolase (EC 3.1.6.1, 3.1.6.8), encoded by vir:X953_15095.

Steroid hormone biosynthesis
- Estrone 3-sulfate + H2O => Estrone + Sulfate + H+ in the cytosol. Estrone 3-sulfate sulfohydrolase (EC 3.1.6.1, 3.1.6.2), encoded by vir:X953_15095.

Penicillin and cephalosporin biosynthesis
- Cephalosporin C + H2O <=> Deacetylcephalosporin C + Acetate + H+ in the cytosol. Cephalosporin-C acetylhdrolase (EC 3.1.1.41), encoded by sgy:Sgly_0270.

enterobacterial common antigen biosynthesis
- UDP-N-acetylglucosamine + Undecaprenylphosphate <=> Undecaprenyl diphospho N-acetyl-glucosamine + UMP in the cytosol. Udp-N-Acetyl-D-Glucosamine:Undecaprenyl-Phosphate N-Acetyl-D-Glucosamine Phosphotransferase (EC 2.7.8.33), encoded by gme:Gmet_2161.

Ascorbate and aldarate metabolism
- L-Gulonolactone + H2O <=> Gulonate + H+ in the cytosol. L-Gulono-1,4-lactone lactonohydrolase (EC 3.1.1.17, 3.1.1.25), encoded by psl:Psta_4204.

Caprolactam degradation
- 2-Oxepanone + H2O => 6-Hydroxyhexanoate + H+ in the cytosol. epsilon-Caprolactone lactonohydrolase (EC 3.1.1.-, 3.1.1.17), encoded by psl:Psta_4204.

Valine, leucine and isoleucine biosynthesis
- L-Isoleucine + H2O + NAD <=> 3MOP + NADH + NH3 + H+ in the cytosol. L-Isoleucine:NAD+ oxidoreductase(deaminating) (EC 1.4.1.9), encoded by cpn:CPn0919.

Pentose and glucuronate interconversions
- UTP + Glucose-1-phosphate => UDP-glucose + PPi in the cytosol. UTP:alpha-D-glucose-1-phosphate uridylyltransferase (EC 2.7.7.9), no gene assigned.

2'-deoxy-alpha-D-ribose 1-phosphate degradation
- DEOXY-RIBOSE-5P => Acetaldehyde + Glyceraldehyde3-phosphate in the cytosol. Deoxyribose-Phosphate Aldolase (EC 4.1.2.4), no gene assigned.

anaerobic aromatic compound degradation (Thauera aromatica)
- Phosphate + Phenol => H2O + Phenylphosphate in the cytosol. phenol kinase, no gene assigned.

C4 photosynthetic carbon assimilation cycle, NAD-ME type
- L-Alanine [extracellular] => L-Alanine [cytosol]. L-alanine transport via diffusion (extracellular to periplasm), no gene assigned.

Tyrosine metabolism
- H2O + L-Tyrosine => Phenol + NH3 + Pyruvate in the cytosol. L-Tyrosine Phenol-Lyase (Deaminating; Pyruvate-Forming) (EC 4.1.99.2), no gene assigned.

2-deoxy-D-ribose degradation I
- ATP + Thyminose => ADP + H+ + DEOXY-RIBOSE-5P in the cytosol. rxn46094_c (EC 2.7.1.15), no gene assigned.

iron reduction and absorption
- 2 Fe2+ [extracellular] => 2 Fe2+ [cytosol]. RXN-9458.ce, no gene assigned.

mixed acid fermentation
- Phosphate + Oxaloacetate => Phosphoenolpyruvate + H2CO3 in the cytosol. Phosphate:Oxaloacetate Carboxy-Lyase (Phosphorylating) (EC 4.1.1.31), no gene assigned.

superpathway of bacteriochlorophyll a biosynthesis
- 2 Oxidized-ferredoxins + 2 ADP + 2 Phosphate + Divinyl chlorophyllide a => 2 Reduced-ferredoxins + 2 H2O + 2 ATP + Divinylprotochlorophyllide in the cytosol. rxn45223_c, no gene assigned.